AGORA2 Acinetobacter baumannii ABNIH15, a genome-scale metabolic model of Acinetobacter baumannii ABNIH15: subsystems with one or two reactions

1. Salicylate hydroxylase (EC 1.14.13.1)
   1-Hydroxy-2-naphthoate + 2 H+ + NADH + O2 => 1,2-Naphthalenediol + CO2 + H2O + NAD+  (cytosol)
   Genes: ABNIH15_RS23315
2. salicylate,NADH:oxygen oxidoreductase (1-hydroxylating, decarboxylating), EC 1.14.13.1
   H+ + NADH + O2 + Salicylic acid, o-Hydroxybenzoic acid => Catechol + CO2 + H2O + NAD+  (cytosol)
   Genes: ABNIH15_RS23315
Subsystem: Polycyclic aromatic hydrocarbon degradation

1. 3-Hydroxypropionyl-CoA hydro-lyase
   3-hydroxypropanoyl-CoA(4-) <=> H2O + acryloyl-CoA(4-)  (cytosol)
   Genes: ABNIH15_RS24480 or ABNIH15_RS21405 or ABNIH15_RS24070 or ABNIH15_RS37740 or ABNIH15_RS19960 or ABNIH15_RS31030
Subsystem: Carbon fixation pathways in prokaryotes

1. 4-Nitrophenyl phosphate phosphohydrolase, EC 3.1.3.1, 3.1.3.2, 3.1.3.41
   4-nitrophenyl phosphate(2-) + H2O => H+ + phosphate + 4-Hydroxynitrobenzene, p-Nitrophenol  (cytosol)
   Genes: ABNIH15_RS25255
Subsystem: Aminobenzoate degradation

1. 2 aminoethylphosphonate pyruvate transaminase, EC 2.6.1.37
   (2-Aminoethyl)phosphonate + Pyruvate => L-alanine + Phosphonoacetaldehyde  (cytosol)
   Genes: ABNIH15_RS24450
Subsystem: Phosphonate and phosphinate metabolism

1. L-Arabinonate hydro-lyase, EC 4.2.1.25
   L-Arabinonate <=> 2-Dehydro-3-deoxy-L-pentonate + H2O  (cytosol)
   Genes: ABNIH15_RS23710
Subsystem: Ascorbate and aldarate metabolism

1. Glucose-1-Phosphate Thymidylyltransferase, EC 2.7.7.24
   dTTP + D-Glucose 1-phosphate + H+ => dTDP-glucose(2-) + Diphosphate  (cytosol)
2. DTDPglucose 4, 6-Dehydratase, EC 4.2.1.46
   dTDP-glucose(2-) => dTDP-4-dehydro-6-deoxy-alpha-D-glucose(2-) + H2O  (cytosol)
Subsystem: Nucleotide sugar metabolism

1. UTP-Glucose-1-Phosphate Uridylyltransferase, EC 2.7.7.9
   D-Glucose 1-phosphate + H+ + UTP <=> Diphosphate + UDPglucose  (cytosol)
   Genes: ABNIH15_RS33185
2. UDPglucose 4-Epimerase, EC 5.1.3.2
   UDPglucose <=> UDP-D-galactose(2-)  (cytosol)
   Genes: ABNIH15_RS37620 or ABNIH15_RS33170 or ABNIH15_RS28240 or ABNIH15_RS29145
Subsystem: Galactose metabolism

1. glutamyl-tRNA reductase, EC 1.2.1.70
   L-Glutamyl-tRNA(Glu) + H+ + NADPH => L-Glutamate 1-semialdehyde + NADP+ + tRNA (Glu)  (cytosol)
   Genes: ABNIH15_RS31435
2. Glutamyl-tRNA synthetase, EC 6.1.1.17
   ATP + L-glutamate + tRNA (Glu) => AMP + L-Glutamyl-tRNA(Glu) + Diphosphate  (cytosol)
   Genes: ABNIH15_RS27140
Subsystem: tRNA Charging

1. Carboxylic Acid Dissociation, EC 4.2.1.1
   CO2 + H2O <=> H+ + Bicarbonate  (cytosol)
   Genes: ABNIH15_RS27250 or ABNIH15_RS21195
Subsystem: Miscellaneous

1. isochorismatase, EC 3.3.2.1
   H2O + Isochorismate => 2,3-Dihydro-2,3-dihydroxybenzoate + Pyruvate  (cytosol)
   Genes: ABNIH15_RS23555
Subsystem: Biosynthesis of siderophore group nonribosomal peptides

1. Indole-3-pyruvate decarboxylase, EC 4.1.1.43, 4.1.1.74
   H+ + Indolepyruvate <=> CO2 + indol-3-ylacetaldehyde  (cytosol)
   Genes: ABNIH15_RS20440
Subsystem: Transport, extracellular

1. phosphonoacetaldehyde hydrolase, EC 3.11.1.1
   H2O + Phosphonoacetaldehyde => Acetaldehyde + phosphate  (cytosol)
   Genes: ABNIH15_RS24455
Subsystem: Aminophosphonate metabolism

1. Inorganic Diphosphatase, EC 3.6.1.1
   H2O + Diphosphate => H+ + 2 phosphate  (cytosol)
   Genes: ABNIH15_RS31570
Subsystem: Oxidative phosphorylation

1. alpha,alpha-trehalose-phosphate synthase (UDP-forming), EC 2.4.1.15
   D-Glucose 6-phosphate + UDPglucose => H+ + alpha,alpha-Trehalose 6-phosphate + UDP  (cytosol)
   Genes: ABNIH15_RS24645
Subsystem: Starch and sucrose metabolism